AGORA2 Enterococcus faecium UAA1024: Exchange/demand reaction
Organism: Enterococcus faecium UAA1024
163 reactions and 114 genes.

reaction | equation | compartment | EC | gene rule | PMID
Demand for ATP, Cytosolic | ATP + H2O -> ADP + H+ + phosphate | cytosol | - | - | -
DNA replication | -> DNA replication | cytosol | - | U9W_RS09615 and unknown gene and U9W_RS09375 and U9W_RS04955 and U9W_RS00115 and U9W_RS09655 and (U9W_RS03210 or U9W_RS10660) and U9W_RS00095 and unknown gene and U9W_RS00715 and U9W_RS09380 and U9W_RS10310 and U9W_RS00090 and U9W_RS09425 and (U9W_RS07200 or U9W_RS00125 or U9W_RS07195) and U9W_RS09550 and U9W_RS10060 and U9W_RS08880 and U9W_RS09620 and U9W_RS04400 and U9W_RS10315 and U9W_RS00110 and U9W_RS04425 | -
Protein biosynthesis | -> Protein biosynthesis | cytosol | - | U9W_RS00540 and U9W_RS10300 and (U9W_RS10855 or U9W_RS02825) and U9W_RS00130 and U9W_RS04945 and U9W_RS00525 and U9W_RS05375 and U9W_RS00570 and U9W_RS00465 and U9W_RS00120 and U9W_RS00560 and U9W_RS00610 and U9W_RS08710 and U9W_RS04840 and U9W_RS10305 and U9W_RS02120 and U9W_RS08705 and U9W_RS11590 and U9W_RS00545 and U9W_RS02775 and U9W_RS00535 and U9W_RS02995 and U9W_RS08700 and U9W_RS04265 and U9W_RS03185 and U9W_RS10730 and U9W_RS00520 and U9W_RS04485 and U9W_RS04815 and U9W_RS10295 and U9W_RS05120 and U9W_RS00855 and U9W_RS08430 and U9W_RS01315 and U9W_RS03250 and U9W_RS00990 and U9W_RS11420 and U9W_RS11825 and U9W_RS00470 and U9W_RS00575 and U9W_RS14515 and U9W_RS05130 and U9W_RS00495 and U9W_RS00505 and U9W_RS00625 and U9W_RS00655 and U9W_RS00085 and U9W_RS00530 and U9W_RS02785 and U9W_RS00615 and U9W_RS05370 and U9W_RS01320 and U9W_RS00565 and (U9W_RS01100 or U9W_RS00555) and U9W_RS00015 and U9W_RS11395 and U9W_RS00500 and U9W_RS00585 and U9W_RS00605 and U9W_RS04275 and U9W_RS00550 and U9W_RS08875 and unknown gene and U9W_RS05800 and U9W_RS00515 and U9W_RS10705 and U9W_RS00485 and U9W_RS03000 and U9W_RS11780 and U9W_RS00140 and U9W_RS04605 and U9W_RS00510 and U9W_RS03795 and U9W_RS00490 and U9W_RS11775 and U9W_RS00580 and U9W_RS02780 | -
RNA transcription | -> RNA transcription | cytosol | - | unknown gene and U9W_RS11400 and U9W_RS00080 and U9W_RS02605 and U9W_RS10650 and unknown gene and U9W_RS00710 and U9W_RS00620 and U9W_RS09520 and U9W_RS09650 and U9W_RS05455 and U9W_RS02610 and (U9W_RS06890 or U9W_RS05460) | -
Boundary reactions, cytosol, leaves the system: 2-(Hydroxymethyl)phenol; 4-Hydroxy-benzyl alcohol; 5-deoxyribose; Hydroquinone; Sodium; teichuronic acid (GlcA + GalNac, 45 repeating unit).
Boundary reactions, cytosol, both ways: 4,5-dihydroxy-2,3-pentanedione; Produced biomass; Peptidoglycan polymer (n-1 subunits).
Boundary reactions, extracellular space, both ways: 1,2-Diacyl-sn-glycerol (dioctadecanoyl, n-C18:0); 1,5-Diaminopentane; 2-Oxobutanoate; L-dopa; 4-Aminobutanoate; 4-Amino-5-hydroxymethyl-2-methylpyrimidine; 7-Aminoclonazepam; chenodeoxycholate; Acetate; Acetaldehyde; N-acetyl-D-glucosamine; (R)-Acetoin; Adenosine; Adenosylcobalamin; D-alanine; L-alanine; L-alanyl-L-aspartate; L-alanyl-L-glutamine; L-alanyl-L-glutamate; L-alanylglycine; L-alanyl-L-histidine; L-alanyl-L-leucine; L-alanyl-L-threonine; 7-Amino Nitrozepam; L-arabinose; Arabinotriose; Arbutin; L-arginine; Arsenobetaine; Biotin; calcium(2+); Cadmium; cellobiose; L-cysteinylglycine; Chloramphenicol; Choline; Cholate; Choline sulfate; Chloride; Carbon dioxide; Co2+; L-Carnitine; crotonobetaine; Cu2+; Clonazepam; Gemcitabine; 2,2-Difluorodeoxyuridine; glycochenodeoxycholate; 1,4-Dihydroxy-2-naphthoate; Dopamine; 2-deoxy-D-ribose; Ethanol; Fe2+; Fe3+; Ferrichrome; Folate; Formate; D-Fructose; D-Galactose; galactitol; D-Glucosamine; gamma-butyrobetaine; glycocholate; D-glucose; L-glutamine; L-glutamate; Glycine; Glycyl-L-asparagine; Glycyl-L-aspartate; glycine betaine; Glycerol; Gly-Cys; Glycyl-L-glutamine; Glycyl-L-glutamate; Glycylleucine; Glycyl-L-methionine; Glycylphenylalanine; Glycylproline; Glycyl-L-tyrosine; proton; Water; Hg2+; L-histidine; Hypoxanthine; L-isoleucine; potassium; Kestose (2 fru, 1 glc inulin-type fructo-oligosaccharide); Kestopentaose (4 fru, 1 glc inulin-type fructo-oligosaccharide); Kestotetraose (3 fru, 1 glc inulin-type fructo-oligosaccharide); D-lactate; L-lactate; Lactulose; Lactose; L-leucine; L-lysine; Maltose; Maltohexaose; maltotriose; D-Mannose; mannotriose (beta-1,4); D-Methionine; L-methionine; L-methionyl-L-alanine; L-methionine-R-sulfoxide; L-Methionine Sulfoxide; magnesium; Mn2+; D-Mannitol; Menaquinone 7; Menaquinone 8; Sodium; Nicotinate; Nitrosochloramphenicol; Ammonium; Nitrite; Nitrazepam, Benzalin, Neozepam; O2; Ornithine; Lead; Protoheme; hydrogenphosphate; (R)-Pantothenate; L-proline; Putrescine; Ubiquinone-8; D-ribose; Riboflavin; Salicin; D-glucitol; D-serine; L-serine; Siroheme; sulfate; Spermidine; Succinate; Sucrose; Taurine; taurocholate; taurochenodeoxycholate; Thiamin; L-threonine; Trehalose; L-tryptophan; Tyramine; L-tyrosine; uracil; L-valine; Xanthine; aldehydo-D-xylose; Zinc.

Genes: U9W_RS09615, U9W_RS09375, U9W_RS04955, U9W_RS00115, U9W_RS09655, U9W_RS03210, U9W_RS10660, U9W_RS00095, U9W_RS00715, U9W_RS09380, U9W_RS10310, U9W_RS00090, U9W_RS09425, U9W_RS07200, U9W_RS00125, U9W_RS07195, U9W_RS09550, U9W_RS10060, U9W_RS08880, U9W_RS09620, U9W_RS04400, U9W_RS10315, U9W_RS00110, U9W_RS04425, U9W_RS00540, U9W_RS10300, U9W_RS10855, U9W_RS02825, U9W_RS00130, U9W_RS04945, U9W_RS00525, U9W_RS05375, U9W_RS00570, U9W_RS00465, U9W_RS00120, U9W_RS00560, U9W_RS00610, U9W_RS08710, U9W_RS04840, U9W_RS10305, U9W_RS02120, U9W_RS08705, U9W_RS11590, U9W_RS00545, U9W_RS02775, U9W_RS00535, U9W_RS02995, U9W_RS08700, U9W_RS04265, U9W_RS03185, U9W_RS10730, U9W_RS00520, U9W_RS04485, U9W_RS04815, U9W_RS10295, U9W_RS05120, U9W_RS00855, U9W_RS08430, U9W_RS01315, U9W_RS03250, U9W_RS00990, U9W_RS11420, U9W_RS11825, U9W_RS00470, U9W_RS00575, U9W_RS14515, U9W_RS05130, U9W_RS00495, U9W_RS00505, U9W_RS00625, U9W_RS00655, U9W_RS00085, U9W_RS00530, U9W_RS02785, U9W_RS00615, U9W_RS05370, U9W_RS01320, U9W_RS00565, U9W_RS01100, U9W_RS00555, U9W_RS00015, U9W_RS11395, U9W_RS00500, U9W_RS00585, U9W_RS00605, U9W_RS04275, U9W_RS00550, U9W_RS08875, U9W_RS05800, U9W_RS00515, U9W_RS10705, U9W_RS00485, U9W_RS03000, U9W_RS11780, U9W_RS00140, U9W_RS04605, U9W_RS00510, U9W_RS03795, U9W_RS00490, U9W_RS11775, U9W_RS00580, U9W_RS02780, U9W_RS11400, U9W_RS00080, U9W_RS02605, U9W_RS10650, U9W_RS00710, U9W_RS00620, U9W_RS09520, U9W_RS09650, U9W_RS05455, U9W_RS02610, U9W_RS06890, U9W_RS05460